One subsystem of Path2Models BMID000000140285, a genome-scale metabolic model of Salinibacter ruber (strain M8): 16 reactions and 28 genes.
The model assigns no subsystems; reactions are grouped by the KEGG pathway of their KEGG reaction, so a group may be only a fragment of its pathway. Arrows are two-way because the pipeline did not curate directions.

- H2O + N(tele)-methylhistaminium + dioxygen <-> NH4(+) + hydrogen peroxide + 1-methylimidazole-4-acetaldehyde in the intracellular. N-Methylhistamine:oxygen oxidoreductase (deaminating) (copper-containing) (EC 1.4.3.4), encoded by SRM_00504.
- NH4(+) + trans-urocanate <-> L-histidine zwitterion in the intracellular. L-histidine ammonia-lyase (urocanate-forming) (EC 4.3.1.3), encoded by SRM_00896 or SRM_00901 or MetaCyc_GCIK_2535_MONOMER.
- H2O + L-histidinal + NAD(+) <-> 2 H(+) + NADH(2-) + L-histidine zwitterion in the intracellular. L-histidinal:NAD+ oxidoreductase (EC 1.1.1.23), encoded by SRM_02351 or MetaCyc_GCIK_2509_MONOMER.
- 2 H(+) + NADH(2-) + imidazole-4-acetate <-> imidazole-4-acetaldehyde + H2O + NAD(+) in the intracellular. Imidazole acetaldehyde:NAD+ oxidoreductase (EC 1.2.1.3), encoded by SRM_01418 or SRM_01649 or SRM_01994 or MetaCyc_GCIK_1112_MONOMER or MetaCyc_GCIK_2056_MONOMER.
- H(+) + NADH(2-) + L-histidinal <-> L-histidinol(1+) + NAD(+) in the intracellular. L-Histidinol:NAD+ oxidoreductase (EC 1.1.1.23), encoded by SRM_02351 or MetaCyc_GCIK_2509_MONOMER.
- L-histidinol(1+) + phosphate <-> L-histidinol phosphate(1-) + H2O in the intracellular. L-Histidinol-phosphate phosphohydrolase (EC 3.1.3.15), encoded by SRM_01536.
- 3-(imidazol-4-yl)-2-oxopropyl phosphate(2-) + L-glutamate <-> L-histidinol phosphate(1-) + 2-oxoglutarate in the intracellular. 5-Amino-2-oxopentanoate:2-oxoglutarate aminotransferase (EC 2.6.1.9), encoded by SRM_02352 or MetaCyc_GCIK_2508_MONOMER.
- ATP + 5-phosphoribosyl diphosphate <-> diphosphate(3-) + 1-(5-phospho-D-ribosyl)-ATP in the intracellular. 1-(5-phospho-D-ribosyl)-ATP:diphosphate phospho-alpha-D-ribosyl-transferase (EC 2.4.2.17), encoded by SRM_00905 or MetaCyc_GCIK_2511_MONOMER.
- H(+) + diphosphate(3-) + 1-(5-phosphoribosyl)-5'-AMP <-> 1-(5-phospho-D-ribosyl)-ATP + H2O in the intracellular. Phosphoribosyl-ATP pyrophosphohydrolase (EC 3.6.1.31), encoded by SRM_00906.
- 3-(imidazol-4-yl)-2-oxopropyl phosphate(2-) + H2O <-> D-erythro-1-(imidazol-4-yl)glycerol 3-phosphate(2-) in the intracellular. D-erythro-1-(Imidazol-4-yl)glycerol 3-phosphate hydro-lyase (EC 4.2.1.19), encoded by SRM_01757 or MetaCyc_GCIK_2507_MONOMER.
- H(+) + D-erythro-1-(imidazol-4-yl)glycerol 3-phosphate(2-) + 5-amino-1-(5-phospho-D-ribosyl)imidazole-4-carboxamide(2-) + L-glutamate <-> 5-[(5-phospho-1-deoxy-D-ribulos-1-ylimino)methylamino]-1-(5-phospho-D-ribosyl)imidazole-4-carboxamide + L-glutamine zwitterion in the intracellular. R04558 (EC 2.4.2.-, 4.1.3.-), encoded by SRM_01762 or SRM_01759 or MetaCyc_GCIK_2510_MONOMER or MetaCyc_GCIK_2512_MONOMER.
- 1-(5-phospho-D-ribosyl)-5-[(5-phospho-D-ribosylamino)methylideneamino]imidazole-4-carboxamide(4-) <-> 5-[(5-phospho-1-deoxy-D-ribulos-1-ylimino)methylamino]-1-(5-phospho-D-ribosyl)imidazole-4-carboxamide in the intracellular. N-(5'-Phospho-D-ribosylformimino)-5-amino-1- (5''-phospho-D-ribosyl)-4-imidazolecarboxamide ketol-isomerase (EC 5.3.1.16), encoded by SRM_01761 or MetaCyc_GCIK_2506_MONOMER.
- 1-(5-phospho-D-ribosyl)-5-[(5-phospho-D-ribosylamino)methylideneamino]imidazole-4-carboxamide(4-) <-> 1-(5-phosphoribosyl)-5'-AMP + H2O in the intracellular. 1-(5-phospho-D-ribosyl)-AMP 1,6-hydrolase (EC 3.5.4.19), encoded by SRM_01216 or MetaCyc_GCIK_2513_MONOMER or MetaCyc_GCIK_2514_MONOMER.
- H(+) + H2O + 4-Imidazolone-5-propanoate <-> H(+) + N-formimidoyl-L-glutamate(1-) in the intracellular. 4-imidazolone-5-propanoate amidohydrolase (EC 3.5.2.7), no gene assigned.
- H2O + N-formimidoyl-L-glutamate(1-) <-> formamide + L-glutamate in the intracellular. N-Formimino-L-glutamate formiminohydrolase (EC 3.5.3.8), no gene assigned.
- H(+) + 4-Imidazolone-5-propanoate <-> H(+) + H2O + trans-urocanate in the intracellular. 4,5-Dihydro-4-oxo-5-imidazolepropanoate hydro-lyase (EC 4.2.1.49), no gene assigned.

Subsystem: Histidine metabolism